One subsystem of KBase model GCF_000014965.1, a genome-scale metabolic model of Syntrophobacter fumaroxidans MPOB: 11 reactions and 12 genes.
The model file names no subsystems; reactions are grouped by the subsystem or pathway that their identifiers have in BiGG, VMH, KEGG or MetaCyc, so a group may be only a fragment of its pathway.

- CoA + apo-ACP <=> Adenosine 3-5-bisphosphate + ACP in the cytosol. CoA:apo-[acyl-carrier-protein] pantetheinephosphotransferase (EC 2.7.8.-, 2.7.8.7), encoded by SFUM_RS11210.
- ATP + PAN <=> ADP + H+ + 4-phosphopantothenate in the cytosol. ATP:pantothenate 4'-phosphotransferase (EC 2.7.1.33), encoded by SFUM_RS02830.
- CTP + L-Cysteine + 4-phosphopantothenate => PPi + CMP + 2 H+ + (R)-4'-Phosphopantothenoyl-L-cysteine in the cytosol. (R)-4'-Phosphopantothenate:L-cysteine ligase (EC 6.3.2.5), encoded by SFUM_RS02395.
- H+ + (R)-4'-Phosphopantothenoyl-L-cysteine => CO2 + Phosphopantetheine in the cytosol. N-[(R)-4'-Phosphopantothenoyl]-L-cysteine carboxy-lyase (EC 4.1.1.36), encoded by SFUM_RS02395.
- ATP + Phosphopantetheine <=> PPi + Dephospho-CoA in the cytosol. ATP:pantetheine-4'-phosphate adenylyltransferase (EC 2.7.7.3), encoded by SFUM_RS15720 and SFUM_RS15510.
- ATP + Dephospho-CoA => ADP + CoA + H+ in the cytosol. ATP:dephospho-CoA 3'-phosphotransferase (EC 2.7.1.24), encoded by SFUM_RS00835.
- ATP + L-Cysteine + 4-phosphopantothenate => PPi + AMP + 2 H+ + (R)-4'-Phosphopantothenoyl-L-cysteine in the cytosol. (R)-4'-Phosphopantothenate:L-cysteine ligase (EC 6.3.2.5, 6.3.2.51), encoded by SFUM_RS02395.
- NADP + Pantoate <=> NADPH + H+ + 2-Dehydropantoate in the cytosol. (R)-Pantoate:NADP+ 2-oxidoreductase (EC 1.1.1.169), encoded by (SFUM_RS15680 and SFUM_RS15470) or (SFUM_RS08970 and SFUM_RS14265).
- H2O + 3-Methyl-2-oxobutanoate + 5-10-Methylenetetrahydrofolate <=> Tetrahydrofolate + 2-Dehydropantoate in the cytosol. 5,10-Methylenetetrahydrofolate:3-methyl-2-oxobutanoate hydroxymethyltransferase (EC 2.1.2.11), encoded by SFUM_RS14180.
- NADPH + H+ + ALCTT <=> NADP + 2,3-Dihydroxy-isovalerate in the cytosol. 2,3-Dihydroxy-3-methylbutanoate:NADP+ oxidoreductase (isomerizing) (EC 1.1.1.86), encoded by SFUM_RS15680 and SFUM_RS15470.
- 2,3-Dihydroxy-isovalerate => H2O + 3-Methyl-2-oxobutanoate in the cytosol. 2,3-Dihydroxy-3-methylbutanoate hydro-lyase (EC 4.2.1.9), encoded by SFUM_RS01815.

Subsystem: Pantothenate and CoA biosynthesis